Citrate cycle (TCA cycle) in an organism or community that the file does not name
Subsystem of 1496.6000.PATRIC.KEGGprot.bhi (csbl/cdifficile_diet_interactions), a genome-scale metabolic model of an organism or community that the file does not name. It holds 5 reactions and 5 genes.
The model file names no subsystems; reactions are grouped by the subsystem or pathway that their identifiers have in BiGG, VMH, KEGG or MetaCyc, so a group may be only a fragment of its pathway.
Gene identifiers with a prefix, such as cdf:CD630_00210, appear to be sequence matches in KEGG and can belong to other species.

1. Pyruvic Carboxylase, EC 6.4.1.1
   ATP + Pyruvate + H2CO3 → Oxaloacetate + ADP + Phosphate + H+  (cytosol)
   Genes: cdf:CD630_00210

2. Fumarate Hydratase, EC 4.2.1.2
   L-Malate ⇌ H2O + Fumarate  (cytosol)
   Genes: cdf:CD630_10030 or cdf:CD630_10040

3. Complex_II, EC 1.3.5.1
   Succinate + Q ⇌ QH2 + Fumarate  (cytosol)
   Genes: abae:CL176_02520

4. Aconitate Hydratase, EC 4.2.1.3, 4.2.1.4
   Citrate ⇌ H2O + cis-Aconitate  (cytosol)
   Genes: cdf:CD630_08330

5. Aconitate Hydratase, Cytoplasmic, Putative / Citrate Hydro-Lyase/Aconitase, Putative, EC 4.2.1.3
   cis-Aconitate + H2O ⇌ Isocitrate  (cytosol)
   Genes: cdf:CD630_08330